Cardiolipin Biosynthesis CL(i-13:0/i-24:0/i-12:0/i-14:0) (SMP0060617, PW061567)

Organism: Homo sapiens
Category: Disease

Description:
Cardiolipin (CL) is an important component of the inner mitochondrial membrane where it constitutes about 20% of the total lipid composition. It is essential for the optimal function of numerous enzymes that are involved in mitochondrial energy metabolism. (Wikipedia) Cardiolipin biosynthesis occurs mainly in the mitochondria, but there also exists an alternative synthesis route for CDP-diacylglycerol that takes place in the endoplasmic reticulum. This second route may supplement this pathway. All membrane-localized enzymes are coloured dark green in the image. First, dihydroxyacetone phosphate (or glycerone phosphate) from glycolysis is used by the cytosolic enzyme glycerol-3-phosphate dehydrogenase [NAD(+)] to synthesize sn-glycerol 3-phosphate. Second, the mitochondrial outer membrane enzyme glycerol-3-phosphate acyltransferase esterifies an acyl-group to the sn-1 position of sn-glycerol 3-phosphate to form 1-acyl-sn-glycerol 3-phosphate (lysophosphatidic acid or LPA). Third, the enzyme 1-acyl-sn-glycerol-3-phosphate acyltransferase converts LPA into phosphatidic acid (PA or 1,2-diacyl-sn-glycerol 3-phosphate) by esterifying an acyl-group to the sn-2 position of the glycerol backbone. PA is then transferred to the inner mitochondrial membrane to continue cardiolipin synthesis. Fourth, magnesium-dependent phosphatidate cytidylyltransferase catalyzes the conversion of PA into CDP-diacylglycerol. Fifth, CDP-diacylglycerol--glycerol-3-phosphate 3-phosphatidyltransferase synthesizes phosphatidylglycerophosphate (PGP). Sixth, phosphatidylglycerophosphatase and protein-tyrosine phosphatase dephosphorylates PGP to form phosphatidylglycerol (PG). Last, cardiolipin synthase catalyzes the synthesis of cardiolipin by transferring a phosphatidyl group from a second CDP-diacylglycerol to PG. It requires a divalent metal cation cofactor. Newly synthesized cardiolipins undergo remodeling, a process carried out by the enzyme tafazzin. A mutated tafazzin gene disrupts this post-synthetic remodeling and causes Barth syndrome (BTHS), an X-linked human disease (PMID: 16973164). BTHS patients seem to lack acyl specificity and consequently, many potential cardiolipin species can exist (PMID: 16226238).

Proteins:
Phosphatidate cytidylyltransferase 2 (CDS2, O95674); Cardiolipin synthase (CRLS1, Q9UJA2); CDP-diacylglycerol--glycerol-3-phosphate 3-phosphatidyltransferase, mitochondrial (PGS1, Q32NB8); Glycerol-3-phosphate acyltransferase 1, mitochondrial (GPAM, Q9HCL2); Glycerol-3-phosphate dehydrogenase [NAD(+)], cytoplasmic (GPD1, P21695); Phosphatidylglycerophosphatase and protein-tyrosine phosphatase 1 (PTPMT1, Q8WUK0); 1-acyl-sn-glycerol-3-phosphate acyltransferase epsilon (AGPAT5, Q9NUQ2)

Metabolites:
CDP-DG(i-12:0/i-14:0); CDP-DG(i-13:0/i-24:0); CL(i-13:0/i-24:0/i-12:0/i-14:0); Coenzyme A; Cytidine monophosphate; Cytidine triphosphate; Dihydroxyacetone phosphate; Glycerol 3-phosphate; Hydrogen Ion; Isotetracosanoyl-CoA; Isotridecanoyl-CoA; LPA(i-13:0/0:0); NAD; NADH; PA(i-13:0/i-24:0); PG(i-13:0/i-24:0); PGP(i-13:0/i-24:0); Phosphate; Pyrophosphate; Water

Reactions and transport:
1. NADH + Dihydroxyacetone phosphate + Hydrogen Ion => NAD + Glycerol 3-phosphate; enzyme: Glycerol-3-phosphate dehydrogenase [NAD(+)], cytoplasmic (GPD1)
2. Isotridecanoyl-CoA + Glycerol 3-phosphate => Coenzyme A + LPA(i-13:0/0:0); enzyme: Glycerol-3-phosphate acyltransferase 1, mitochondrial (GPAM)
3. Isotetracosanoyl-CoA + LPA(i-13:0/0:0) => Coenzyme A + PA(i-13:0/i-24:0); enzyme: 1-acyl-sn-glycerol-3-phosphate acyltransferase epsilon (AGPAT5)
4. Cytidine triphosphate + PA(i-13:0/i-24:0) => CDP-DG(i-13:0/i-24:0) + Pyrophosphate; enzyme: Phosphatidate cytidylyltransferase 2 (CDS2); EC 2.7.7.41
5. CDP-DG(i-13:0/i-24:0) + Glycerol 3-phosphate => Cytidine monophosphate + PGP(i-13:0/i-24:0); enzyme: CDP-diacylglycerol--glycerol-3-phosphate 3-phosphatidyltransferase, mitochondrial (PGS1); EC 2.7.8.5
6. Water + PGP(i-13:0/i-24:0) => PG(i-13:0/i-24:0) + Phosphate; enzyme: Phosphatidylglycerophosphatase and protein-tyrosine phosphatase 1 (PTPMT1)
7. PG(i-13:0/i-24:0) + CDP-DG(i-12:0/i-14:0) => Cytidine monophosphate + CL(i-13:0/i-24:0/i-12:0/i-14:0); enzyme: Cardiolipin synthase (CRLS1)

Linked pathways:
Glycolysis via Dihydroxyacetone phosphate

References:
PMID 16678169, PMID 21173190, PMID 22409430, PMID 18238778, PMID 16460752, PMID 24549054, PMID 7772607, PMID 14702039, PMID 17974005